One subsystem of MAG4 (Sahak212/metabolic_models), a genome-scale metabolic model of an organism or community that the file does not name: 20 reactions and 23 genes.

1. L-Tyrosine:tRNA(Tyr) ligase (AMP-forming), EC 6.1.1.1
   ATP + L-Tyrosine + tRNA(Tyr) <-> PPi + H+ + AMP + L-Tyrosyl-tRNA(Tyr)  (cytosol)
   Genes: contig_2_336215_337411
   KEGG R02918; MetaNetX MNXR105001

2. L-Alanine:tRNA(Ala) ligase (AMP-forming), EC 6.1.1.7
   ATP + L-Alanine + tRNA(Ala) <-> PPi + H+ + AMP + L-Alanyl-tRNA  (cytosol)
   Genes: contig_2_394414_397053
   KEGG R03038; MetaNetX MNXR107903

3. L-Arginine:tRNA(Arg) ligase (AMP-forming), EC 6.1.1.19
   ATP + L-Arginine + tRNA(Arg) <-> PPi + H+ + AMP + L-Arginyl-tRNA  (cytosol)
   Genes: contig_4_1489862_1488180
   KEGG R03646; MetaNetX MNXR95950

4. L-Asparagine:tRNA(Asn) ligase (AMP-forming), EC 6.1.1.22
   ATP + tRNA(Asn) + L-Asparagine <-> PPi + H+ + AMP + Asn-tRNA(Asn)  (cytosol)
   Genes: contig_4_824344_825732
   KEGG R03648; MetaNetX MNXR96064

5. L-Cysteine:tRNA(Cys) ligase (AMP-forming), EC 6.1.1.16
   ATP + L-Cysteine + tRNA(Cys) <-> PPi + H+ + AMP + L-Cysteinyl-tRNA(Cys)  (cytosol)
   Genes: contig_2_1034880_1036382
   KEGG R03650; MetaNetX MNXR97018

6. L-Glutamine:tRNA(Gln) ligase (AMP-forming), EC 6.1.1.18
   ATP + L-Glutamine + tRNA(Gln) <-> PPi + H+ + AMP + Gln-tRNA(Gln)  (cytosol)
   Genes: contig_2_868287_869942
   KEGG R03652; MetaNetX MNXR100257

7. Glycine:tRNA(Gly) ligase (AMP-forming), EC 6.1.1.14
   ATP + Glycine + tRNA(Gly) -> PPi + H+ + AMP + Glycyl-tRNA(Gly)  (cytosol)
   Genes: contig_4_102115_101243 and contig_4_101193_99118
   KEGG R03654; MetaNetX MNXR100365

8. L-Histidine:tRNA(His) ligase (AMP-forming), EC 6.1.1.21
   ATP + L-Histidine + tRNA(His) <-> PPi + H+ + AMP + L-Histidyl-tRNA(His)  (cytosol)
   Genes: contig_2_381767_383014
   KEGG R03655; MetaNetX MNXR100643

9. L-Isoleucine:tRNA(Ile) ligase (AMP-forming), EC 6.1.1.5
   ATP + L-Isoleucine + tRNA(Ile) -> PPi + H+ + AMP + L-Isoleucyl-tRNA(Ile)  (cytosol)
   Genes: contig_4_397634_394854 or contig_4_493330_490721
   KEGG R03656; MetaNetX MNXR100820

10. L-Leucine:tRNA(Leu) ligase (AMP-forming), EC 6.1.1.4
   ATP + L-Leucine + tRNA(Leu) <-> PPi + H+ + AMP + L-Leucyl-tRNA  (cytosol)
   Genes: contig_4_454819_452345 and contig_4_454750_452342
   KEGG R03657; MetaNetX MNXR101053

11. L-Methionine:tRNAMet ligase (AMP-forming), EC 6.1.1.10
   ATP + L-Methionine + tRNA(Met) <-> PPi + H+ + AMP + L-Methionyl-tRNA  (cytosol)
   Genes: contig_2_899779_901269
   KEGG R03659; MetaNetX MNXR101488

12. L-Phenylalanine:tRNA(Ala) ligase (AMP-forming), EC 6.1.1.20
   ATP + L-Phenylalanine + tRNA(Phe) <-> PPi + H+ + AMP + L-Phenylalanyl-tRNA(Phe)  (cytosol)
   Genes: contig_3_231931_230987 and contig_3_230885_228474
   KEGG R03660; MetaNetX MNXR102634

13. L-Proline:tRNA(Pro) ligase (AMP-forming), EC 6.1.1.15
   ATP + L-Proline + tRNA(Pro) <-> PPi + 2 H+ + AMP + L-Prolyl-tRNA(Pro)  (cytosol)
   Genes: contig_2_551245_552945
   KEGG R03661; MetaNetX MNXR103208

14. L-Serine:tRNA(Ser) ligase (AMP-forming), EC 6.1.1.11
   ATP + L-Serine + tRNA(Ser) <-> PPi + 2 H+ + AMP + L-Seryl-tRNA(Ser)  (cytosol)
   Genes: contig_2_819202_820467
   KEGG R03662; MetaNetX MNXR104350

15. L-Threonine:tRNA(Thr) ligase (AMP-forming), EC 6.1.1.3
   ATP + L-Threonine + tRNA(Thr) <-> PPi + 2 H+ + AMP + L-Threonyl-tRNA(Thr)  (cytosol)
   Genes: contig_3_247893_245989
   KEGG R03663; MetaNetX MNXR104848

16. L-Tryptophan -tRNA(Trp) ligase (AMP-forming), EC 6.1.1.2
   ATP + L-Tryptophan + tRNA(Trp) -> PPi + H+ + AMP + L-Tryptophanyl-tRNA(Trp)  (cytosol)
   Genes: contig_2_524530_525477
   KEGG R03664; MetaNetX MNXR104948

17. L-Valine:tRNAVal ligase (AMP-forming), EC 6.1.1.9
   ATP + L-Valine + tRNA(Val) <-> PPi + H+ + AMP + L-Valyl-tRNA(Val)  (cytosol)
   Genes: contig_4_493330_490721 or contig_4_397634_394854
   KEGG R03665; MetaNetX MNXR105186

18. L-Aspartate:tRNA(Asp) ligase (AMP-forming), EC 6.1.1.23, 6.1.1.12
   ATP + L-Aspartate + tRNA(Asp) <-> PPi + H+ + AMP + L-Aspartyl-tRNA(Asp)  (cytosol)
   Genes: contig_2_383155_384930
   KEGG R05577; MetaNetX MNXR96101

19. L-Glutamate:tRNA(Glu) ligase (AMP-forming), EC 6.1.1.17
   ATP + L-Glutamate + tRNA-Glu -> PPi + H+ + AMP + L-Glutamyl-tRNA-Glu  (cytosol)
   Genes: contig_2_1033217_1034647
   KEGG R05578; MetaNetX MNXR100295

20. Lysyl-tRNA synthetase, EC 6.1.1.6
   ATP + L-Lysine + tRNA(Lys) <-> PPi + H+ + AMP + L-Lysine-tRNA (Lys)  (cytosol)
   Genes: contig_2_1008915_1010384
   KEGG R03658; MetaNetX MNXR101264

Genes: contig_2_336215_337411, contig_2_394414_397053, contig_4_1489862_1488180, contig_4_824344_825732, contig_2_1034880_1036382, contig_2_868287_869942, contig_4_102115_101243, contig_4_101193_99118, contig_2_381767_383014, contig_4_397634_394854, contig_4_493330_490721, contig_4_454819_452345, contig_4_454750_452342, contig_2_899779_901269, contig_3_231931_230987, contig_3_230885_228474, contig_2_551245_552945, contig_2_819202_820467, contig_3_247893_245989, contig_2_524530_525477, contig_2_383155_384930, contig_2_1033217_1034647, contig_2_1008915_1010384

Subsystem: tRNA charging